One subsystem of Generated by homology with MetaCyc database (JunGeng/Microbiota-D3), a genome-scale metabolic model of Phocaeicola dorei DSM 17855: 3 reactions and 4 genes.

1. glucosamine 6-phosphate isomerase;glucosamine-6-phosphate deaminase, EC 3.5.99.6
   alpha-D-glucosamine 6-phosphate + H2O <-> ammonium + beta-D-fructofuranose 6-phosphate  (system)
   Genes: GKD17_RS15715 [WP_007832061.1] or nagB [WP_007832064.1]
   Rhea 12175; KEGG R00765

2. N-acetylglucosamine kinase;N-acetyl-D-glucosamine kinase, EC 2.7.1.59
   ATP + N-Acetyl-D-glucosamine -> ADP + N-Acetyl-D-glucosamine 6-phosphate + H+  (system)
   Genes: GKD17_RS17185 [WP_005853709.1]
   Rhea 17418; KEGG R01201

3. N-acetylglucosamine-6-phosphate deacetylase, EC 3.5.1.25
   N-Acetyl-D-glucosamine 6-phosphate + H2O -> acetate + D-Glucosamine phosphate  (system)
   Genes: nagA [WP_007831775.1] or nagA [WP_022186034.1]
   Rhea 22937; KEGG R02059

Genes: GKD17_RS15715, nagB, nagA, GKD17_RS17185

Subsystem: chitin derivatives degradation